PS (uditakankananonononono/mega27-02-virtual-cell): Propanoate metabolism
Organism: an organism or community that the file does not name
6 reactions and 6 genes.
The model file names no subsystems; reactions are grouped by the subsystem or pathway that their identifiers have in BiGG, VMH, KEGG or MetaCyc, so a group may be only a fragment of its pathway.

reaction | equation | compartment | EC | gene rule | PMID
Acetoacetyl-CoA:acetate CoA-transferase | Acetoacetate + ATP + Coenzyme A -> Acetoacetyl-CoA + AMP + Diphosphate | cytosol | 6.2.1.16 | Dsui_2297 | -
Acetyl-CoA synthase (propionate) | ATP + Coenzyme A + Propionate (n-C3:0) -> AMP + Propanoyl-CoA + Diphosphate | cytosol | 6.2.1.17 | Dsui_2187 | -
PPNDH2 | Flavin adenine dinucleotide oxidized + Propanoyl-CoA <-> Flavin adenine dinucleotide reduced + Propenoyl-CoA | cytosol | - | - | -
3-Hydroxypropionyl-CoA hydro-lyase | 3-Hydroxypropionyl-CoA <-> H2O + Propenoyl-CoA | cytosol | 4.2.1.116, 4.2.1.17 | Dsui_0502 or Dsui_0521 or Dsui_1378 or Dsui_2807 | -
3-oxopropionyl-CoA:NAD+ oxidoreductase | H+ + Malonyl CoA + Nicotinamide adenine dinucleotide phosphate - reduced -> 3-oxopropionyl-CoA + H2O + Nicotinamide adenine dinucleotide phosphate | cytosol | - | - | -
3-hydroxypropionyl-CoA:NADP+ oxidoreductase | 3-oxopropionyl-CoA + 2 H+ + Nicotinamide adenine dinucleotide phosphate - reduced -> 3-Hydroxypropionyl-CoA + Nicotinamide adenine dinucleotide phosphate | cytosol | 1.1.1.- | - | -